One subsystem of 309885.0 (lanl/friendlyNets), a genome-scale metabolic model of Deinococcus hopiensis: 66 reactions and 39 genes.
The model file names no subsystems; reactions are grouped by the subsystem or pathway that their identifiers have in BiGG, VMH, KEGG or MetaCyc, so a group may be only a fragment of its pathway.

- ATP + CMP + H+ <=> ADP + CDP in the cytosol. ATP:CMP phosphotransferase (EC 2.7.4.14, 2.7.4.25), encoded by SMB96166.1.
- ATP + CDP <=> ADP + CTP in the cytosol. ATP:CDP phosphotransferase (EC 2.7.4.6), encoded by SMB94857.1.
- H2O + CTP + H+ => NH3 + UTP in the cytosol. CTP aminohydrolase (EC 3.5.4.13), encoded by SMB95393.1.
- H2O + UTP => PPi + 2 H+ + UMP in the cytosol. Uridine triphosphate pyrophosphohydrolase (EC 3.6.1.19, 3.6.1.8), encoded by SMB92230.1.
- dATP + Uridine <=> dADP + H+ + UMP in the cytosol. dATP:uridine 5'-phosphotransferase (EC 2.7.1.48), encoded by SMB91720.1 or SMB89465.1.
- H2O + UMP => Phosphate + Uridine in the cytosol. Uridine 5'-monophosphate phosphohydrolase (EC 3.1.3.5), encoded by SMB79671.1 or SMB94774.1 or SMB89250.1 or SMB88642.1.
- TTP + Uridine => dTDP + H+ + UMP in the cytosol. dTTP:uridine 5'-phosphotransferase (EC 2.7.1.48), encoded by SMB91720.1 or SMB89465.1.
- dGTP + Uridine <=> H+ + UMP + dGDP in the cytosol. dGTP:uridine 5'-phosphotransferase (EC 2.7.1.48), encoded by SMB91720.1 or SMB89465.1.
- ATP + H+ + UMP <=> ADP + UDP in the cytosol. ATP:UMP phosphotransferase (EC 2.7.4.14, 2.7.4.22, 2.7.4.4), encoded by SMB91773.1.
- Uridine + dCTP <=> H+ + UMP + dCDP in the cytosol. dCTP:uridine 5'-phosphotransferase (EC 2.7.1.48), encoded by SMB91720.1 or SMB89465.1.
- Uridine + dUTP <=> H+ + UMP + dUDP in the cytosol. dUTP:uridine 5'-phosphotransferase (EC 2.7.1.48), encoded by SMB91720.1 or SMB89465.1.
- ITP + Uridine <=> H+ + IDP + UMP in the cytosol. ITP:uridine 5'-phosphotransferase (EC 2.7.1.48), encoded by SMB89465.1.
- ITP + Cytidine <=> IDP + CMP + H+ in the cytosol. ITP:cytidine 5'-phosphotransferase (EC 2.7.1.48), encoded by SMB89465.1.
- dUTP + Cytidine <=> dUDP + CMP + H+ in the cytosol. dUTP:cytidine 5'-phosphotransferase (EC 2.7.1.48), encoded by SMB91720.1 or SMB89465.1.
- ATP + dUDP <=> ADP + dUTP in the cytosol. ATP:dUDP phosphotransferase (EC 2.7.4.6), encoded by SMB94857.1.
- ATP + H+ + dUMP <=> ADP + dUDP in the cytosol. ATP:dUMP phosphotransferase (EC 2.7.4.4, 2.7.4.9), encoded by SMB89838.1.
- dCDP + ATP <=> dCTP + ADP in the cytosol. ATP:dCDP phosphotransferase (EC 2.7.4.6), encoded by SMB94857.1.
- Cytidine + dCTP <=> CMP + H+ + dCDP in the cytosol. dCTP:cytidine 5'-phosphotransferase (EC 2.7.1.48), encoded by SMB91720.1 or SMB89465.1.
- dCMP + ATP + H+ <=> ADP + dCDP in the cytosol. ATP:dCMP phosphotransferase (EC 2.7.4.14, 2.7.4.25), encoded by SMB96166.1.
- H2O + H+ + dCTP => NH3 + dUTP in the cytosol. dCTP aminohydrolase (EC 3.5.4.13), encoded by SMB95393.1.
- dGTP + Cytidine <=> CMP + H+ + dGDP in the cytosol. dGTP:cytidine 5'-phosphotransferase (EC 2.7.1.48), encoded by SMB91720.1 or SMB89465.1.
- ATP + dTDP <=> ADP + TTP in the cytosol. ATP:dTDP phosphotransferase (EC 2.7.4.6), encoded by SMB94857.1.
- TTP + Cytidine => CMP + H+ + dTDP in the cytosol. dTTP:cytidine 5'-phosphotransferase (EC 2.7.1.48), encoded by SMB91720.1 or SMB89465.1.
- ATP + H+ + dTMP <=> ADP + dTDP in the cytosol. ATP:dTMP phosphotransferase (EC 2.7.4.12, 2.7.4.13, 2.7.4.9), encoded by SMB89838.1.
- UTP + Uridine => UDP + H+ + UMP in the cytosol. UTP:uridine 5'-phosphotransferase (EC 2.7.1.48), encoded by SMB91720.1 or SMB89465.1.
- Phosphate + Uridine <=> Uracil + Ribose 1-phosphate in the cytosol. Uridine:phosphate alpha-D-ribosyltransferase (EC 2.4.2.2, 2.4.2.3), encoded by SMB89048.1.
- Hydrouracil + NAD <=> NADH + H+ + Uracil in the cytosol. 5,6-Dihydrouracil:NAD+ oxidoreductase (EC 1.3.1.1), encoded by SMB83830.1 or SMB83832.1.
- Uracil + ribose-5-phosphate => H2O + Pseudouridine 5'-phosphate in the cytosol. uracil hydro-lyase (adding D-ribose 5-phosphate;pseudouridine-5'-phosphate-forming) (EC 3.2.-.-, 4.2.1.70), encoded by SMB90210.1.
- Uracil + PRPP => PPi + H+ + UMP in the cytosol. UMP:diphosphate phospho-alpha-D-ribosyltransferase (EC 2.4.2.9), encoded by SMB94398.1 and SMB93797.1.
- Phosphate + Deoxyuridine <=> Uracil + deoxyribose-1-phosphate in the cytosol. deoxyuridine:orthophosphate 2-deoxy-D-ribosyltransferase (EC 2.4.2.1, 2.4.2.23, 2.4.2.3), encoded by SMB91583.1 or SMB94546.1 or SMB89048.1.
- Thymidine + Phosphate <=> Thymine + deoxyribose-1-phosphate in the cytosol. thymidine:phosphate deoxy-alpha-D-ribosyltransferase (EC 2.4.2.2, 2.4.2.4), encoded by SMB89048.1.
- Phosphate + Cytidine <=> Cytosine + Ribose 1-phosphate in the cytosol. Cytidine:orthophosphate alpha-D-ribosyltransferase (EC 2.4.2.2), encoded by SMB89048.1.
- Cytosine + H2O + H+ => Uracil + NH3 in the cytosol. Cytosine aminohydrolase (EC 3.5.4.1), encoded by SMB92569.1.
- GTP + Uridine => GDP + H+ + UMP in the cytosol. GTP:uridine 5'-phosphotransferase (EC 2.7.1.48), encoded by SMB89465.1.
- ATP + Uridine => ADP + H+ + UMP in the cytosol. ATP:uridine 5'-phosphotransferase (EC 2.7.1.48), encoded by SMB89465.1.
- dATP + Cytidine <=> CMP + H+ + dADP in the cytosol. dATP:cytidine 5'-phosphotransferase (EC 2.7.1.48), encoded by SMB91720.1 or SMB89465.1.
- H2O + ATP + L-Glutamine + UTP => ADP + Phosphate + L-Glutamate + CTP + 2 H+ in the cytosol. UTP:L-glutamine amido-ligase (ADP-forming) (EC 6.3.4.2), encoded by SMB92924.1.
- H2O + CTP => PPi + CMP + 2 H+ in the cytosol. CTP diphosphohydrolase (diphosphate-forming) (EC 3.6.1.-, 3.6.1.65, 3.6.1.8), encoded by SMB92230.1.
- ATP + NH3 + UTP => ADP + Phosphate + CTP + 2 H+ in the cytosol. UTP:ammonia ligase(ADP-forming) (EC 6.3.4.2), encoded by SMB92924.1.
- UTP + Cytidine => UDP + CMP + H+ in the cytosol. UTP:cytidine 5'-phosphotransferase (EC 2.7.1.48), encoded by SMB89465.1.
- ATP + UDP <=> ADP + UTP in the cytosol. ATP:UDP phosphotransferase (EC 2.7.4.6), encoded by SMB94857.1.
- CDP + trdrd => H2O + dCDP + trdox in the cytosol. 2'-Deoxycytidine diphosphate:oxidized-thioredoxin 2'-oxidoreductase (EC 1.17.4.1), no gene assigned.
- NADPH + H+ + trdox <=> NADP + trdrd in the cytosol. NADPH:oxidized-thioredoxin oxidoreductase (EC 1.6.4.5, 1.8.1.9), encoded by SMB91854.1 or SMB92270.1 or SMB80075.1 or SMB94468.1 or SMB96271.1.
- 2'-Deoxy-5-hydroxymethylcytidine-5'-diphosphate + ATP => 2'-Deoxy-5-hydroxymethylcytidine-5'-triphosphate + ADP in the cytosol. ATP:2'-deoxy-5-hydroxymethylcytidine-5'-diphosphate phosphotransferase (EC 2.7.4.6), encoded by SMB94857.1.
- H2O + dCMP => Deoxycytidine + Phosphate in the cytosol. 2'-Deoxycytidine 5'-monophosphate phosphohydrolase (EC 3.1.3.-, 3.1.3.5), encoded by SMB89250.1 or SMB88642.1 or SMB79671.1 or SMB94774.1.
- H2O + H+ + Deoxycytidine => NH3 + Deoxyuridine in the cytosol. Deoxycytidine aminohydrolase (EC 3.5.4.14, 3.5.4.5), encoded by SMB91965.1.
- Deoxyuridine + ATP => dUMP + ADP + H+ in the cytosol. ATP:deoxyuridine 5'-phosphotransferase (EC 2.7.1.21), encoded by SMB94312.1.
- H2O + dUMP => Phosphate + Deoxyuridine in the cytosol. 2'-Deoxyuridine 5'-monophosphate phosphohydrolase (EC 3.1.3.5), encoded by SMB88642.1 or SMB89250.1 or SMB79671.1 or SMB94774.1 or SMB89250.1.
- 5-10-Methylenetetrahydrofolate + dUMP => dTMP + Dihydrofolate in the cytosol. 5,10-Methylenetetrahydrofolate:dUMP C-methyltransferase (EC 2.1.1.45), encoded by SMB84526.1.
- dTMP + H2O => Phosphate + Thymidine in the cytosol. Thymidylate 5'-phosphohydrolase (EC 3.1.3.35, 3.1.3.5), encoded by SMB88642.1 or SMB79671.1 or SMB94774.1 or SMB89250.1.
- ATP + Thymidine => ADP + H+ + dTMP in the cytosol. ATP:thymidine 5'-phosphotransferase (EC 2.7.1.21), encoded by SMB94312.1.
- PRPP + Orotate => PPi + H+ + Orotidylic acid in the cytosol. Orotidine-5'-phosphate:diphosphate phospho-alpha-D-ribosyl-transferase (EC 2.4.2.10), encoded by SMB95933.1.
- Orotidylic acid + H+ => UMP + CO2 in the cytosol. orotidine-5'-phosphate carboxy-lyase (UMP-forming) (EC 4.1.1.23), encoded by SMB90929.1.
- H2O + S-Dihydroorotate <=> N-Carbamoyl-L-aspartate + H+ in the cytosol. (S)-Dihydroorotate amidohydrolase (EC 3.5.2.3), encoded by SMB94402.1.
- 2',3'-Cyclic CMP + H2O => 3'-CMP + H+ in the cytosol. 2',3'-Cyclic CMP 3'-nucleotidohydrolase (EC 3.1.4.16), encoded by SMB94004.1.
- Pseudouridine + ATP => Pseudouridine 5'-phosphate + ADP + H+ in the cytosol. ATP:pseudouridine 5'-phosphotransferase (EC 2.7.1.83), encoded by SMB90212.1.
- H2O + CMP => Phosphate + Cytidine in the cytosol. Cytidine-5'-monophosphate phosphohydrolase (EC 3.1.3.5, 3.1.3.91), encoded by SMB88642.1 or SMB79671.1 or SMB94774.1 or SMB89250.1.
- GTP + Cytidine => GDP + CMP + H+ in the cytosol. GTP:cytidine 5'-phosphotransferase (EC 2.7.1.-, 2.7.1.48), encoded by SMB89465.1.
- ATP + Cytidine => ADP + CMP + H+ in the cytosol. ATP:cytidine 5'-phosphotransferase (EC 2.7.1.-, 2.7.1.213, 2.7.1.48), encoded by SMB89465.1.
- H2O + H+ + Cytidine => NH3 + Uridine in the cytosol. Cytidine aminohydrolase (EC 3.5.4.5), encoded by SMB91965.1.
- 2',3'-Cyclic UMP + H2O => 3'-UMP + H+ in the cytosol. 2',3'-Cyclic UMP 3'-nucleotidohydrolase (EC 3.1.4.16), encoded by SMB94004.1.
- 5-Methylcytosine + H2O + H+ => NH3 + Thymine in the cytosol. 5-Methylcytosine aminohydrolase (EC 3.5.4.1), encoded by SMB92569.1.
- H2O + 2 ATP + L-Glutamine + H2CO3 => 2 ADP + Phosphate + L-Glutamate + 2 H+ + Carbamoylphosphate in the cytosol. hydrogen-carbonate:L-glutamine amido-ligase (ADP-forming, carbamate-phosphorylating) (EC 6.3.5.5), encoded by SMB95806.1 and SMB95777.1.
- L-Aspartate + Carbamoylphosphate => Phosphate + H+ + N-Carbamoyl-L-aspartate in the cytosol. Carbamoyl-phosphate:L-aspartate carbamoyltransferase (EC 2.1.3.2), encoded by SMB94401.1.
- H2O + Hydrouracil => 3-Ureidopropanoate + H+ in the cytosol. 5,6-Dihydrouracil amidohydrolase (EC 3.5.2.2), encoded by SMB83842.1.
- Dihydrothymine + H2O => 3-Ureidoisobutyrate + H+ in the cytosol. 5,6-Dihydrothymine amidohydrolase (EC 3.5.2.2), encoded by SMB83842.1.

Genes: SMB96166.1, SMB94857.1, SMB91720.1, SMB89465.1, SMB89250.1, SMB88642.1, SMB79671.1, SMB94774.1, SMB90929.1, SMB92569.1, SMB95933.1, SMB94402.1, SMB94004.1, SMB92230.1, SMB89048.1, SMB90212.1, SMB94312.1, SMB83830.1, SMB83832.1, SMB90210.1, SMB94398.1, SMB93797.1, SMB92924.1, SMB94401.1, SMB95393.1, SMB95806.1, SMB95777.1, SMB89838.1, SMB91965.1, SMB83842.1, SMB91773.1, SMB91583.1, SMB94546.1, SMB91854.1, SMB92270.1, SMB80075.1, SMB94468.1, SMB96271.1, SMB84526.1

Subsystem: Pyrimidine metabolism